One subsystem of Lactobacillus paralimentarius DSM 13238 = JCM 10415 (Tjmoutinho/Lactobacillus), a genome-scale metabolic model of Companilactobacillus paralimentarius DSM 13238 = JCM 10415: 9 reactions and 13 genes.
The model file names no subsystems; reactions are grouped by the subsystem or pathway that their identifiers have in BiGG, VMH, KEGG or MetaCyc, so a group may be only a fragment of its pathway.

1. alpha,alpha-Trehalose:orthophosphate beta-D-glucosyltransferase, EC 2.4.1.64
   Phosphate + TRHL <-> D-Glucose + beta-D-Glucose 1-phosphate  (cytosol)
   Genes: (1122151_._5_._peg_._115 or 1122151_._5_._peg_._2136) and 1122151_._5_._peg_._2136

2. Maltose:phosphate 1-beta-D-glucosyltransferase, EC 2.4.1.8
   Phosphate + Maltose <-> D-Glucose + beta-D-Glucose 1-phosphate  (cytosol)
   Genes: (1122151_._5_._peg_._115 or 1122151_._5_._peg_._2136) and 1122151_._5_._peg_._2136

3. alpha,alpha-Trehalose-6-phosphate phosphoglucohydrolase, EC 3.2.1.122, 3.2.1.93
   H2O + Trehalose 6-phosphate <-> D-Glucose + D-glucose-6-phosphate  (cytosol)
   Genes: 1122151_._5_._peg_._2062

4. Maltodextrin glucosidase (maltotriose), EC 2.4.1.8, 3.2.1.20
   H2O + Amylotriose <-> D-Glucose + Maltose  (cytosol)
   Genes: 1122151_._5_._peg_._107 or 1122151_._5_._peg_._552 or 1122151_._5_._peg_._74

5. maltose glucohydrolase, EC 3.2.1.20
   H2O + Maltose -> 2 D-Glucose  (cytosol)
   Genes: (1122151_._5_._peg_._107 or 1122151_._5_._peg_._552 or 1122151_._5_._peg_._74) or 1122151_._5_._peg_._114 or 1122151_._5_._peg_._1574

6. beta-D-Glucose 1-phosphate 1,6-phosphomutase, EC 5.4.2.6
   beta-D-Glucose 1-phosphate <-> beta-D-Glucose 6-phosphate  (cytosol)
   Genes: 1122151_._5_._peg_._116 or 1122151_._5_._peg_._116

7. cellobiose glucohydrolase, EC 3.2.1.21
   H2O + CELB -> 2 beta-D-Glucose  (cytosol)
   Genes: 1122151_._5_._peg_._1564 or 1122151_._5_._peg_._2052 or 1122151_._5_._peg_._54

8. 3-phospho-D-glyceroyl-phosphate:alpha-D-glucose-1-phosphate 6-phosphotransferase, EC 2.7.1.106
   H+ + Glucose-1-phosphate + 1,3-Bisphospho-D-glycerate <-> 3-Phosphoglycerate + alpha-D-glucose-1,6-biphosphate  (cytosol)
   Genes: 1122151_._5_._peg_._1143

9. cellobiose glucohydrolase, EC 3.2.1.21, 3.2.1.74
   H2O + CELB -> 2 D-Glucose  (cytosol)
   Genes: 1122151_._5_._peg_._1564 or 1122151_._5_._peg_._2052 or 1122151_._5_._peg_._54

Genes: 1122151_._5_._peg_._107, 1122151_._5_._peg_._552, 1122151_._5_._peg_._74, 1122151_._5_._peg_._114, 1122151_._5_._peg_._1574, 1122151_._5_._peg_._115, 1122151_._5_._peg_._2136, 1122151_._5_._peg_._1564, 1122151_._5_._peg_._2052, 1122151_._5_._peg_._54, 1122151_._5_._peg_._1143, 1122151_._5_._peg_._116, 1122151_._5_._peg_._2062

Subsystem: Starch and sucrose metabolism